One subsystem of AGORA2 Escherichia coli KTE55, a genome-scale metabolic model of Escherichia coli KTE55, version 2.01: 21 reactions and 25 genes.

- N2-Acetyl-L-aminoadipyl-delta-phosphate + NADPH -> N2-Acetyl-L-aminoadipate semialdehyde + NADP+ + phosphate in the cytosol. Lysine biosynthesis AAA pathway 2/AcetylCoA to Lysine, encoded by WP_001289178.1 or A1SI_RS02765 or WP_000799949.1.
- H2O + Lysopine + NADP+ <-> H+ + L-lysine + NADPH + Pyruvate in the cytosol. N2-(D-1-carboxylethyl)-L-lysine:NADP+ oxidoreductase (L-lysine-forming), encoded by A1SI_RS18920 or WP_001331506.1.
- L-lysine <-> (3S)-3,6-Diaminohexanoate in the cytosol. Lysine 2,3-aminomutase (EC 5.4.3.2), encoded by A1SI_RS23415.
- H+ + L-lysine -> 1,5-Diaminopentane + CO2 in the cytosol. lysine decarboxylase (EC 4.1.1.18), encoded by (WP_000978670.1 or WP_001295380.1) or A1SI_RS23490 or A1SI_RS20535.
- 1,5-Diaminopentane + 2-Oxoglutarate -> L-glutamate + H2O + H+ + Piperideine in the cytosol. Cadaverine aminotranferase, no gene assigned.
- 5-Aminopentanoate + 2-Oxoglutarate <-> L-glutamate + 5-Oxopentanoate in the cytosol. 5-aminopentanoate:2-oxoglutarate aminotransferase (EC 2.6.1.48), no gene assigned.
- 2-Oxoglutarate + N-Succinyl-LL-2,6-diaminoheptanedioate <-> L-glutamate + N-Succinyl-2-L-amino-6-oxoheptanedioate in the cytosol. succinyldiaminopimelate transaminase (EC 2.6.1.17), encoded by 1182662.3.4461_8.peg.
- H2O + NAD+ + 5-Oxopentanoate <-> Glutarate + 2 H+ + NADH in the cytosol. glutarate-semialdehyde:NAD+ oxidoreductase (EC 1.2.1.20), no gene assigned.
- ATP + CoA + Glutarate -> ADP + glutaryl-CoA(5-) + phosphate in the cytosol. glutaryl-CoA synthetase (EC 6.2.1.6), no gene assigned.
- 2 H2O + NAD+ + Piperideine -> 5-Aminopentanoate + H+ + NADH in the cytosol. Piperideine dehydrogenase (EC 1.5.1), no gene assigned.
- L-lysine <-> D-lysine in the cytosol. Lysine racemase, encoded by A1SI_RS00625 or A1SI_RS08965.
- D-lysine <-> 2,5-Diaminohexanoate in the cytosol. D-2,6-Diaminohexanoic acid 5,6-aminomutase, encoded by WP_000045295.1.
- L-Aspartate 4-semialdehyde + Pyruvate <-> 4-hydroxy-tetrahydrodipicolinate + H2O + H+ in the cytosol. 4-hydroxy-tetrahydrodipicolinate synthase, encoded by 1182662.3.1379.peg or 1182662.3.3421.peg.
- 4-hydroxy-tetrahydrodipicolinate + H+ + NADH <-> H2O + NAD+ + 2,3,4,5-Tetrahydrodipicolinate in the cytosol. 4-hydroxy-tetrahydrodipicolinate reductase, encoded by 1182662.3.632.peg.
- H2O + Succinyl-CoA + 2,3,4,5-Tetrahydrodipicolinate -> CoA + N-Succinyl-2-L-amino-6-oxoheptanedioate in the cytosol. tetrahydrodipicolinate succinylase (EC 2.3.1.117), encoded by 1182662.3.781.peg.
- H2O + N6-Acetyl-LL-2,6-diaminoheptanedioate <-> LL-2,6-Diaminoheptanedioate + Acetate in the cytosol. N-acetyl-L,L-diaminopimelate deacetylase (EC 3.5.1.47), encoded by 1182662.3.4932_17.peg.
- LL-2,6-Diaminoheptanedioate <-> meso-2,6-Diaminoheptanedioate in the cytosol. diaminopimelate epimerase (EC 5.1.1.7), encoded by WP_001160654.1 or A1SI_RS00900.
- meso-2,6-Diaminoheptanedioate + H+ -> CO2 + L-lysine in the cytosol. diaminopimelate decarboxylase (EC 4.1.1.20), encoded by 1182662.3.3067_21.peg or 1182662.3.4947_22.peg.
- S-Adenosyl-L-methionine + Peptidyl-L-lysine -> Protein N6-Methyl-L-Lysine + S-Adenosyl-L-homocysteine in the cytosol. HMR 6975 (EC 2.1.1.43), encoded by A1SI_RS09485.
- Protein N6-Methyl-L-Lysine + S-Adenosyl-L-methionine -> Protein N6,N6-dimethyl-L-lysine + S-Adenosyl-L-homocysteine in the cytosol. S-Adenosyl-L-Methionine:Cytochrome-C-L-Lysine N6-Methyltransferase (EC 2.1.1.43), encoded by A1SI_RS09485.
- H2O + N-Succinyl-LL-2,6-diaminoheptanedioate -> LL-2,6-Diaminoheptanedioate + Succinate in the cytosol. succinyl-diaminopimelate desuccinylase (EC 3.5.1.18), encoded by 1182662.3.3414.peg.

Genes: 1182662.3.632.peg, 1182662.3.1379.peg, 1182662.3.3421.peg, WP_001289178.1, A1SI_RS02765, WP_000799949.1, A1SI_RS18920, WP_001331506.1, WP_000045295.1, 1182662.3.4932_17.peg, 1182662.3.3067_21.peg, 1182662.3.4947_22.peg, WP_001160654.1, A1SI_RS00900, A1SI_RS09485, A1SI_RS23415, WP_000978670.1, WP_001295380.1, A1SI_RS23490, A1SI_RS20535, A1SI_RS00625, A1SI_RS08965, 1182662.3.3414.peg, 1182662.3.4461_8.peg, 1182662.3.781.peg

Subsystem: Lysine metabolism